A KEGG organism pathway
Organism: 'Nostoc azollae' 0708 (Prokaryotes > Bacteria > Cyanobacteriota > Trichormus)
Projected from a reference pathway through KEGG orthologs, so not all of it need apply to this organism.
Only part of this genome's gene assignments is listed here.

[Reactions]
  Nitrogen => Ammonia. 16 ATP + Nitrogen + 8 Reduced ferredoxin + 8 H+ + 16 H2O <=> 16 Orthophosphate + 16 ADP + 8 Oxidized ferredoxin + 2 Ammonia + Hydrogen (R05185, EC 1.18.6.1). Catalysed by nitrogenase molybdenum-iron protein alpha chain: Aazo_1353; nitrogenase iron protein NifH: Aazo_1354, Aazo_3855; nitrogenase molybdenum-iron protein beta chain: Aazo_1352.
  Nitrite => Ammonia. Ammonia + 2 H2O + 6 Oxidized ferredoxin <=> Nitrite + 6 Reduced ferredoxin + 6 H+ (R00790, EC 1.7.7.1). Catalysed by ferredoxin-nitrite reductase: Aazo_0121.

This pathway is Nitrogen cycle - 'Nostoc azollae' 0708.
KEGG pathway naz01310
Class: Pathway map

[Modules complete in this genome]
  Nitrogen fixation, nitrogen => ammonia (M00175)
